Clostridium_difficile_BI1_SEED_model (emmamglass/reconstructor): Geraniol degradation
Organism: Clostridioides difficile BI1
4 reactions and 2 genes.
The model file names no subsystems; reactions are grouped by the subsystem or pathway that their identifiers have in BiGG, VMH, KEGG or MetaCyc, so a group may be only a fragment of its pathway.

1. rxn07875, EC 1.2.1.-, 1.2.1.86
   H2O + NAD + Geranial ⇌ NADH + 2 H+ + Geranic acid  (cytosol_0)
   Genes: fig|699034.5.peg.3250

2. 3 hydroxy 3 4 methylpent 3 en 1 ylglutaryl CoA acetate lyase 7 methyl 3 oxooct 6 enoyl CoA forming, EC 4.1.3.26, 4.1.3.4
   3-Hydroxy-3-(4-methylpent-3-en-1-yl)glutaryl-CoA ⇌ Acetate + 7-Methyl-3-oxo-6-octenoyl-CoA  (cytosol_0)
   Genes: fig|699034.5.peg.2238

3. rxn07876, EC 1.2.1.-
   H2O + NAD + (R)-(+)-Citronellal ⇌ NADH + 2 H+ + Citronellate  (cytosol_0)
   Genes: fig|699034.5.peg.3250

4. rxn07885, EC 1.2.1.-
   H2O + NAD + (S)-(-)-Citronellal ⇌ NADH + 2 H+ + Citronellate  (cytosol_0)
   Genes: fig|699034.5.peg.3250

Genes: fig|699034.5.peg.3250, fig|699034.5.peg.2238